Pentose phosphate pathway in an organism or community that the file does not name
Subsystem of allOutput (diCenzo-GC/Rhizobium_review_article), a genome-scale metabolic model of an organism or community that the file does not name. It holds 10 reactions and 12 genes.
The model file names no subsystems; reactions are grouped by the subsystem or pathway that their identifiers have in BiGG, VMH, KEGG or MetaCyc, so a group may be only a fragment of its pathway.

1. Phosphogluconolactonase, EC 3.1.1.31
   H2O + 6-phospho-D-glucono-1-5-lactone -> H+ + 6-Phospho-D-gluconate  (cytosol)
   Genes: smc03069
   Note: PROTEIN_ASSOCIATION:Pgl;KEGG_RID:R02035;PROTEIN_CLASS:3.1.1.31;SUPPORT_LEVEL:Experimental;REFERENCES:This study

2. Phosphogluconate dehydratase, EC 4.2.1.12
   6-Phospho-D-gluconate -> H2O + 2-Keto-3-deoxy-6-phosphogluconate  (cytosol)
   Genes: smc03068 or sma0235
   Note: PROTEIN_ASSOCIATION:(Edd or Sma0235);KEGG_RID:R02036;PROTEIN_CLASS:4.2.1.12;SUPPORT_LEVEL:Experimental;REFERENCES:diCenzo and Finan 2015; This study;edd encodes the primary enzyme catalyzing this reaction, but sma0235 can partially complement mutations of edd.

3. 2-dehydro-3-deoxyphosphogluconate aldolase, EC 4.1.2.-, 4.1.2.14
   2-Keto-3-deoxy-6-phosphogluconate <-> Pyruvate + Glyceraldehyde3-phosphate  (cytosol)
   Genes: smc03153
   Note: PROTEIN_ASSOCIATION:Eda2;KEGG_RID:R05605;PROTEIN_CLASS:4.1.2.14;SUPPORT_LEVEL:Experimental;REFERENCES:This study

4. Transketolase   ribose-5-phosphate xylulose-5-phosphate, EC 2.2.1.1
   Glyceraldehyde3-phosphate + Sedoheptulose7-phosphate <-> ribose-5-phosphate + D-Xylulose5-phosphate  (cytosol)
   Genes: smc03978
   Note: PROTEIN_ASSOCIATION:Tkt2;KEGG_RID:R01641;PROTEIN_CLASS:2.2.1.1;SUPPORT_LEVEL:Experimental;REFERENCES:Hawkins et al 2017a; Hawkins et al 2017b; This study;A second gene, tkt1, appears to have some Tkt activity and can partially complement a tkt2 mutant when over-expressed (Hawkins et al 2017b). But under the tested conditions, it does not appear sufficient for growth.

5. Ribose-5-phosphate isomerase, EC 5.3.1.6
   ribose-5-phosphate <-> D-Ribulose5-phosphate  (cytosol)
   Genes: smc00152
   Note: PROTEIN_ASSOCIATION:RpiA;KEGG_RID:R01056;PROTEIN_CLASS:5.3.1.6;SUPPORT_LEVEL:Experimental;REFERENCES:This study

6. Ribulose-5-phosphate epimerase, EC 5.1.3.1
   D-Ribulose5-phosphate <-> D-Xylulose5-phosphate  (cytosol)
   Genes: smc00511 or smb20195
   Note: PROTEIN_ASSOCIATION:(Rpe or Ppe);KEGG_RID:R01529;PROTEIN_CLASS:5.1.3.1;SUPPORT_LEVEL:Experimental but incomplete;REFERENCES:This study;Mutation of rpe had no effect in this TnSeq study excet when pSymA and pSymB were removed, suggesting a second copy is encoded on pSymA or pSymB.  The most likely candidate is ppe.  However, as the rpe mutation in a strain lacking pSymA and pSymB still grows, albiet more slowly, and in silico modelling suggests this is because this reaction is non-essential.

7. Ribose-phosphate pyrophosphokinase, EC 2.7.6.1
   ATP + ribose-5-phosphate <-> AMP + PRPP  (cytosol)
   Genes: smc02686
   Note: PROTEIN_ASSOCIATION:Prs;KEGG_RID:R01049;PROTEIN_CLASS:2.7.6.1;SUPPORT_LEVEL:Experimental;REFERENCES:This study

8. D-Ribose 1,5-phosphomutase, EC 5.4.2.2, 5.4.2.7
   Ribose 1-phosphate <-> ribose-5-phosphate  (cytosol)
   Genes: smc04119
   Note: PROTEIN_ASSOCIATION:DeoB;KEGG_RID:R01057;PROTEIN_CLASS:5.4.2.7;SUPPORT_LEVEL:Predicted;REFERENCES:;This reaction was included to get rid of the ribose-1-phosphate buildup due to the rxn01138, but is unlikely to be essential in real cells presumably due to other fates of ribose-1-phosphate or the export of ribose-1-phosphate build up.

9. Transaldolase, EC 2.2.1.2
   Glyceraldehyde3-phosphate + Sedoheptulose7-phosphate <-> D-fructose-6-phosphate + D-Erythrose4-phosphate  (cytosol)
   Genes: smc02495
   Note: PROTEIN_ASSOCIATION:Tal;KEGG_RID:R08575;PROTEIN_CLASS:2.2.1.2;SUPPORT_LEVEL:Experimental but incomplete;REFERENCES:Hawkins et al 2017b; This study;This TnSeq data suggested that mutation of tal has major growth phenotype with sucrose when pSymA and pSymB are removed.  This provides support for the functional annotation of this gene.  It is likely that the phenotype in the pSymA/pSymB cured strain is due to loss of a pathway removing build-up of intermediates instead of the removal of a bypass mechanism.  The lack of a phenotype in wild type is likely because this reaction is non-essential, and

10. 6-Phospho-D-gluconate:NADP+ 2-oxidoreductase (decarboxylating), EC 1.1.1.351, 1.1.1.44
   NADP + 6-Phospho-D-gluconate -> NADPH + CO2 + D-Ribulose5-phosphate  (cytosol)
   Genes: smc04262
   Note: PROTEIN_ASSOCIATION:Gnd;KEGG_RID:R01528;PROTEIN_CLASS:1.1.1.44;SUPPORT_LEVEL:Predicted;REFERENCES:

Genes: smc03069, smc03068, sma0235, smc03153, smc04262, smc00152, smc00511, smb20195, smc03978, smc02495, smc02686, smc04119